Pentose and glucuronate interconversions in an organism or community that the file does not name
Subsystem of SRR9220302.asm1 (Gibbons-Lab/2021_microbiome_course_data), a genome-scale metabolic model of an organism or community that the file does not name. It holds 3 reactions and 2 genes.
The model file names no subsystems; reactions are grouped by the subsystem or pathway that their identifiers have in BiGG, VMH, KEGG or MetaCyc, so a group may be only a fragment of its pathway.

- Alpha-L-Arabinan (3 subunits) + 2 H2O → 3 L-Arabinose in the extracellular space. Alpha-N-arabinofuranosidase, encoded by k141_33_71. MetaNetX MNXR95166.
- L-Arabinose + H+ + NADPH → L Arabinitol + NADP+ in the cytosol. Arabinose reductase (EC 1.1.1.2, 1.1.1.21), encoded by k141_39_1. MetaNetX MNXR95911.
- ATP + D-Ribulose → ADP + H+ + D-Ribulose 5-phosphate in the cytosol. D-ribulokinase (D-ribulose) (EC 2.7.1.16, 2.7.1.47), no gene assigned. Rhea 17601, 17602; KEGG R01526; MetaNetX MNXR103432.